A KEGG organism pathway
Organism: Pseudomonas savastanoi pv. savastanoi (Prokaryotes > Bacteria > other Gammaproteobacteria > Pseudomonas)
Projected from a reference pathway through KEGG orthologs, so not all of it need apply to this organism.
Only part of this genome's gene assignments is listed here.

## Reactions
2,4,6/3,5-Pentahydroxycyclohexanone <=> 3D-3,5/4-Trihydroxycyclohexane-1,2-dione. 2,4,6/3,5-Pentahydroxycyclohexanone <=> 3D-3,5/4-Trihydroxycyclohexane-1,2-dione + H2O (R02782, EC 4.2.1.44). Catalysed by inosose dehydratase: PSA3335_12870.
1-Keto-D-chiro-inositol <=> 2,4,6/3,5-Pentahydroxycyclohexanone (R09952, EC 5.3.99.11). Catalysed by 2-keto-myo-inositol isomerase: PSA3335_12885.

Name of this pathway: Inositol phosphate metabolism - Pseudomonas savastanoi pv. savastanoi
KEGG pathway psav00562
Class: Metabolism > Carbohydrate metabolism
